84110.0 (lanl/friendlyNets): Riboflavin metabolism
Organism: Slackia heliotrinireducens
9 reactions and 5 genes.
The model file names no subsystems; reactions are grouped by the subsystem or pathway that their identifiers have in BiGG, VMH, KEGG or MetaCyc, so a group may be only a fragment of its pathway.

- D-Ribulose5-phosphate → Formate + 3-4-dihydroxy-2-butanone4-phosphate + H+ in the cytosol. D-ribulose 5-phosphate formate-lyase (L-3,4-dihydroxybutan-2-one 4-phosphate-forming) (EC 4.1.99.12), encoded by VEG99435.1.
- 4--1-D-Ribitylamino-5-aminouracil + 3-4-dihydroxy-2-butanone4-phosphate → 6-7-Dimethyl-8--1-D-ribityllumazine + 2 H2O + Phosphate + H+ in the cytosol. 5-amino-6-(D-ribitylamino)uracil butanedionetransferase (EC 2.5.1.78), encoded by VEG99437.1.
- H+ + 2 6-7-Dimethyl-8--1-D-ribityllumazine → Riboflavin + 4--1-D-Ribitylamino-5-aminouracil in the cytosol. 6,7-Dimethyl-8-(1-D-ribityl)lumazine:6,7-dimethyl-8-(1-D-ribityl)lumazine 2,3-butanediyltransferase (EC 2.5.1.9), encoded by VEG99433.1.
- Riboflavin + ATP → FMN + ADP + H+ in the cytosol. ATP:riboflavin 5'-phosphotransferase (EC 2.7.1.26), encoded by VEG99861.1.
- ATP + FMN → PPi + FAD in the cytosol. ATP:FMN adenylyltransferase (EC 2.7.7.2), encoded by VEG99861.1.
- GTP + 3 H2O → 2,5-Diamino-6-(5'-phosphoribosylamino)-4-pyrimidineone + PPi + Formate + 3 H+ in the cytosol. GTP 7,8-8,9-dihydrolase (diphosphate-forming) (EC 3.5.4.25), encoded by VEG99435.1.
- H2O + H+ + 2,5-Diamino-6-(5'-phosphoribosylamino)-4-pyrimidineone → 5-Amino-6--5-phosphoribosylaminouracil + NH3 in the cytosol. 2,5-Diamino-6-hydroxy-4-(5-phosphoribosylamino)-pyrimidine 2-aminohydrolase (EC 3.5.4.26), encoded by VEG99431.1.
- 5-Amino-6--5-phosphoribitylaminouracil + NADP ⇌ NADPH + H+ + 5-Amino-6--5-phosphoribosylaminouracil in the cytosol. 5-amino-6-(5-phosphoribitylamino)uracil:NADP+ 1'-oxidoreductase (EC 1.1.1.193), encoded by VEG99431.1.
- 2,5-diamino-6-ribitylamino-4(3H)-pyrimidinone 5'-phosphate + H2O + H+ → NH3 + 5-Amino-6--5-phosphoribitylaminouracil in the cytosol. 2,5-diamino-6-ribitylamino-4(3H)-pyrimidinone 5'-phosphate deaminase (EC 3.5.4.-), encoded by VEG99431.1.

Genes: VEG99435.1, VEG99861.1, VEG99437.1, VEG99433.1, VEG99431.1